One subsystem of AGORA2 Clostridium botulinum F str Langeland, a genome-scale metabolic model of Clostridium botulinum F str Langeland, version 2.01: 21 reactions and 18 genes.

- 2-Deoxy-D-glucose 6-phosphate + H2O <=> 2-deoxy-D-glucose + H+ + phosphate in the cytosol. 2-Deoxy-D-glucose 6-phosphate phosphohydrolase (EC 3.1.3.68), encoded by WP_012101169.1.
- 8 H2O + starch, structure 1 (1,6-{7[1,4-Glc], 4[1,4-Glc]}) => 8 D-glucose + starch, structure 2 (1,6-{2[1,4-Glc], [1,4-Glc]}) in the extracellular space. Alpha-Amylase, Extracellular (Strch1 -> Strch2), no gene assigned.
- H2O + starch, structure 2 (1,6-{2[1,4-Glc], [1,4-Glc]}) => D-glucose + Maltose in the extracellular space. Oligo-1, 6-Glucosidase (Strch2 ->Strch3), Extracellular, no gene assigned.
- cellobiose + H2O => 2 D-glucose in the cytosol. 1,4-beta-D-Glucan glucohydrolase (EC 3.2.1.21), encoded by CLI_RS14190 or CLI_RS04640.
- H2O + alpha-Methyl-D-glucoside <=> D-glucose + methanol in the cytosol. beta-glucosidase (methyl-alpha-D-glucoside) (EC 3.2.1.21), encoded by CLI_RS04640 or CLI_RS14190.
- H2O + beta-Methylglucoside <=> D-glucose + methanol in the cytosol. beta-glucosidase (EC 3.2.1.21), encoded by CLI_RS14190 or CLI_RS04640.
- 2 Sucrose <=> 1F-beta-D-Fructosylsucrose + D-glucose in the cytosol. Sucrose:sucrose 1F-beta-D-fructosyltransferase, encoded by CLI_RS07345 or WP_011988246.1.
- Dextrin + 5 H2O => 6 D-glucose in the cytosol. Maltodextrin glucosidase (dextrin) (EC 3.2.1.20), encoded by WP_012099702.1.
- H2O + Sucrose 6-phosphate => D-Fructose + D-Glucose 6-phosphate in the cytosol. beta-fructofuranosidase (EC 3.2.1.26), no gene assigned.
- 3-Phospho-D-glyceroyl phosphate + D-Glucose 1-phosphate => 3-Phospho-D-glycerate + Alpha-D-Glucose 1,6-bisphosphate in the cytosol. 3 phospho D glyceroyl phosphate alpha D glucose 1 phosphate 6 phosphotransferase, encoded by CLI_RS17305.
- 2 D-Glucose 1-phosphate + H+ => Alpha-D-Glucose 1,6-bisphosphate + D-glucose in the cytosol. D Glucose 1 phosphate D glucose 1 phosphate 6 phosphotransferase irreversible, encoded by WP_011987347.1.
- H2O + Isomaltose, Brachiose => 2 D-glucose in the cytosol. Isomaltose 6-alpha-D-glucanohydrolase (EC 3.2.1.10), encoded by WP_012099702.1.
- H2O + Maltose 6-phosphate => D-Glucose 6-phosphate + D-glucose in the cytosol. maltose-6-phosphate hydrolase (EC 3.2.1.122), encoded by CLI_RS01610 or CLI_RS01555 or CLI_RS01665 or WP_011948070.1.
- H2O + maltoheptaose => D-glucose + Maltohexaose in the cytosol. Maltodextrin glucosidase (maltoheptaose) (EC 3.2.1.1), encoded by WP_012099702.1.
- H2O + Maltohexaose => D-glucose + maltopentaose in the cytosol. Maltodextrin glucosidase (maltohexaose) (EC 3.2.1.1), encoded by WP_012099702.1.
- H2O + maltopentaose => D-glucose + Maltotetraose in the cytosol. Maltodextrin glucosidase (maltopentaose) (EC 3.2.1.1), encoded by WP_012099702.1.
- H2O + Maltotetraose => D-glucose + maltotriose in the cytosol. Maltodextrin glucosidase (maltotetraose) (EC 3.2.1.1), encoded by WP_012099702.1.
- H2O + maltotriose => D-glucose + Maltose in the cytosol. Maltodextrin Glucosidase (Maltotriose) (EC 3.2.1.20), encoded by WP_012099702.1.
- H2O + Maltose => 2 D-glucose in the cytosol. Alpha-Glucosidase (EC 3.2.1.20), encoded by WP_012099702.1 or CLI_RS08235.
- Acetyl-CoA + Maltose <=> Acetyl-maltose + CoA in the cytosol. maltose O-acetyltransferase (EC 2.3.1.79), encoded by WP_011987850.1 or WP_011988010.1 or CLI_RS05845 or CLI_RS04895.
- H2O + alpha,alpha-Trehalose 6-phosphate => D-Glucose 6-phosphate + D-glucose in the cytosol. trehalose-6-phosphate hydrolase (EC 3.2.1.93), encoded by CLI_RS10060.

Subsystem: Starch and sucrose metabolism